AGORA 1.03 Pseudomonas stutzeri DSM 4166: genome-scale metabolic model of Pseudomonas stutzeri DSM 4166
AGORA reconstructs the metabolism of human gut microbes semi-automatically (Magnusdottir et al. 2017, PMID 27893703).

The model has 1607 reactions, 1329 metabolites and 1095 genes. Metabolites by compartment: cytosol 1155, extracellular space 174.

Subsystems (reactions, genes):
- Transport, extracellular: 199, 129
- Glycerophospholipid metabolism: 185, 26
- Exchange/demand reaction: 180, 110
- Fatty acid synthesis: 142, 22
- Nucleotide interconversion: 68, 39
- Valine, leucine, and isoleucine metabolism: 39, 41
- Cell wall biosynthesis: 38, 28
- Arginine and proline metabolism: 35, 40
- Glycolysis/gluconeogenesis: 30, 43
- Folate metabolism: 30, 24
- Lipopolysaccharide biosynthesis: 30, 21
- Citric acid cycle: 26, 28
- Methionine and cysteine metabolism: 21, 25
- Vitamin B12 metabolism: 21, 23
- Pentose phosphate pathway: 21, 26
- Ubiquinone and other terpenoid-quinone biosynthesis: 20, 18
- NAD metabolism: 20, 17
- Glycine, serine, alanine, and threonine metabolism: 19, 39
- Reactions with no subsystem: 19, 29
- Peptide metabolism: 18, 3
- Nitrogen metabolism: 18, 31
- Terpenoid backbone biosynthesis: 18, 11
- Biotin metabolism: 17, 11
- Pyruvate metabolism: 16, 27
- Starch and sucrose metabolism: 15, 12
- Vitamin B2 metabolism: 15, 17
- Histidine metabolism: 15, 19
- Phenylalanine metabolism: 15, 23
- Vitamin B6 metabolism: 14, 16
- Propanoate metabolism: 14, 18
- Pyrimidine catabolism: 14, 15
- Lysine metabolism: 12, 10
- CoA synthesis: 12, 11
- Butanoate metabolism: 12, 18
- Tryptophan metabolism: 12, 12
- Purine synthesis: 12, 12
- Pyrimidine synthesis: 12, 18
- Glyoxylate and dicarboxylate metabolism: 12, 27
- Glutamate metabolism: 11, 13
- Benzoate degradation: 10, 13
- Fatty acid oxidation: 10, 8
- Thiamine metabolism: 10, 7
- Fructose and mannose metabolism: 10, 9
- Tyrosine metabolism: 9, 21
- Purine catabolism: 9, 12
- Alanine and aspartate metabolism: 9, 15
- Heme synthesis: 9, 8
- Pentose and glucuronate interconversions: 8, 8
- Glutathione metabolism: 8, 10
- Urea cycle: 7, 10
- Aminosugar metabolism: 7, 10
- Sulfur metabolism: 7, 11
- beta-Alanine metabolism: 6, 10
- Unassigned: 6, 6
- Oxidative phosphorylation: 5, 20
- Cholesterol metabolism: 5, 6
- Nucleotide salvage pathway: 4, 4
- Ascorbate and aldarate metabolism: 4, 6
- Galactose metabolism: 3, 6
- Miscellaneous: 3, 8
- Squalene and cholesterol synthesis: 3, 3
- Others: 3, 9
- Inositol phosphate metabolism: 3, 2
- ROS detoxification: 3, 12
- Aminobenzoate degradation: 2, 2
- Vitamin A metabolism: 2, 10
- Methane metabolism: 2, 1
- Nucleotide sugar metabolism: 2, 4
- tRNA Charging: 2, 2
- Tetrahydrobiopterin metabolism: 2, 3
- Bile acid synthesis: 2, 11
- Selenoamino acid metabolism: 2, 4
- Biosynthesis of siderophore group nonribosomal peptides: 1, 3
- CoA catabolism: 1, 1
- Carbon fixation in photosynthetic organisms: 1, 1

Biomass reaction biomass462: 0.0030965 10-Formyltetrahydrofolate + 0.0030965 2-Demethylmenaquinone 8 + 0.0030965 5-Methyltetrahydrofolate + 0.0030965 acyl carrier protein + 0.025011 Peptidoglycan polymer (n subunits) + 0.0030965 Adenosylcobalamin + 0.42793 L-alanine + 0.0030965 S-Adenosyl-L-methionine + 0.2467 L-argininium(1+) + 0.20083 L-asparagine + 0.20083 L-aspartate(1-) + 40.1102 ATP + 0.0030965 calcium(2+) + 0.0030965 Chloride + 0.010648 cardiolipin (tetraoctadecanoyl, n-C18:0) + 0.010648 cardiolipin (14-methyl-hexadecanoyl, anteiso-C17) + 0.010648 cardiolipin (15-methyl-hexadecanoyl, iso-C17) + 0.0030965 Coenzyme A + 0.0030965 Co2+ + 0.025011 core oligosaccharide lipid A + 0.084104 CTP + 0.0030965 Cu2+ + 0.076146 L-cysteine + 0.011523 dATP + 0.020513 dCTP + 0.020513 dGTP + DNA replication + 0.011523 dTTP + 0.0030965 Flavin adenine dinucleotide oxidized + 0.0030965 Fe2+ + 0.0030965 Fe3+ + 0.21909 L-glutamine + 0.21909 L-glutamate(1-) + 0.50987 Glycine + 0.0030965 Reduced glutathione + 0.13541 GTP + 35.5403 Water + 0.079264 L-histidine + 0.2418 L-isoleucine + 0.0030965 potassium + 0.37539 L-leucine + 0.28544 L-lysinium(1+) + 0.1278 L-methionine + 0.0030965 magnesium + 0.0030965 Mn2+ + 0.0030965 Menaquinone 8 + 0.0030965 Nicotinamide adenine dinucleotide + 0.0030965 Nicotinamide adenine dinucleotide phosphate + 0.010648 phosphatidylethanolamine (dioctadecanoyl, n-C18:0) + 0.010648 Phosphatidylethanolamine (14-methyl-hexadecanoyl, anteiso-C17) + 0.010648 Phosphatidylethanolamine (15-methyl-hexadecanoyl, iso-C17) + 0.010648 Phosphatidylglycerol (dioctadecanoyl, n-C18:0) + 0.010648 Phosphatidylglycerol (14-methyl-hexadecanoyl, anteiso-C17) + 0.010648 Phosphatidylglycerol (15-methyl-hexadecanoyl, iso-C17) + 0.15452 L-phenylalanine + 0.0030965 Protoheme + 0.18435 L-proline + Protein biosynthesis + 0.0030965 Putrescine + 0.0030965 Pyridoxal 5-phosphate + 0.0030965 Ubiquinone-8 + 0.0030965 Riboflavin + RNA transcription + 0.17946 L-serine + 0.0030965 Siroheme + 0.0030965 sulfate + 0.0030965 Spermidine + 0.0030965 5,6,7,8-Tetrahydrofolate + 0.0030965 Thiamine diphosphate + 0.21107 L-threonine + 0.047202 L-tryptophan + 0.12068 L-tyrosine + 0.025011 Undecaprenyl diphosphate + 0.090832 UTP + 0.35223 L-valine + 0.0030965 Zinc => 0.025011 Peptidoglycan polymer (n-1 subunits) + 40 ADP + 0.0030965 apoprotein + Produced biomass + 0.0030965 Cobinamide + 0.0030965 5,6-Dimethylbenzimidazole + 40 proton + 39.9969 hydrogenphosphate + 0.48459 Diphosphate